One subsystem of Context-specific HBEC model from Recon3D via FASTCORE (MSBIDynamics/HMPV-Host-VBOF), a genome-scale metabolic model of Homo sapiens: 59 reactions and 21 genes.

reaction | equation | compartment | EC | gene rule | PMID
Beta-N-Acetylglucosaminylglycopeptide Beta-1, 4-Galactosyltransferase, Golgi | 2 Uridine-5'-Diphosphate-D-Galactose + Core 4 -> 2 H+ + 2 Uridine Diphosphate + Keratan Sulfate Ii Biosynthesis, Precursor 1 | Golgi | 2.4.1.38 | B4GALT3 or B4GALT2 or B4GALT2 or B4GALT1 or B4GALT5 | 10747980, 12512857, 1903938, 3094506, 3144273, 9405390, 9435216
Beta-Galactoside Alpha-2, 3-Sialyltransferase | Cytidine-5'-Monophosphate-N-Acetyl-Beta-Neuraminate + Keratan Sulfate Ii Biosynthesis, Precursor 1 -> H+ + Keratan Sulfate Ii Boisynthesis, Precursor 2 + Cytidine 5'-Monophosphate | Golgi | 2.4.99.4 | ST3GAL4 or ST3GAL1 or ST3GAL2 or ST3GAL1 | 10504389, 7901202, 8027041, 8288606, 8920913
N-Acetyllactosaminide Beta-1, 3-N-Acetylglucosaminyltransferase, Golgi Apparatus | Uridine-5'-Diphosphate-N-Acetyl-Alpha-D-Glucosamine + Keratan Sulfate Ii Boisynthesis, Precursor 2 -> H+ + Uridine Diphosphate + Keratan Sulfate Ii Biosynthesis, Precursor 3 | Golgi | 2.4.1.149 | B3GNT4 or B3GNT2 or B4GAT1 or QTGAL or B3GNT8 or B3GNT7 or B3GNT8 or B3GNT2 or B3GNT3 | 10747980, 11042166, 12061784, 12512857, 15560372, 15620693, 9405606
Beta-N-Acetylglucosaminylglycopeptide Beta-1, 4-Galactosyltransferase, Golgi | Uridine-5'-Diphosphate-D-Galactose + Keratan Sulfate Ii Biosynthesis, Precursor 3 -> H+ + Uridine Diphosphate + Keratan Sulfate Ii Biosynthesis, Precursor 4 | Golgi | 2.4.1.38 | B4GALT5 or B4GALT2 or B4GALT3 or B4GALT2 or B4GALT1 | 10747980, 12512857, 1903938, 3094506, 3144273, 9405390, 9435216
N-Acetyllactosaminide Beta-1, 3-N-Acetylglucosaminyltransferase, Golgi Apparatus | Uridine-5'-Diphosphate-N-Acetyl-Alpha-D-Glucosamine + Keratan Sulfate Ii Biosynthesis, Precursor 4 -> H+ + Uridine Diphosphate + Keratan Sulfate Ii Biosynthesis, Precursor 5 | Golgi | 2.4.1.149 | B3GNT2 or B4GAT1 or B3GNT2 or B3GNT8 or B3GNT7 or B3GNT8 or QTGAL or B3GNT4 or B3GNT3 | 10747980, 11042166, 12061784, 12512857, 15560372, 15620693, 9405606
Galactose/N-Acetylglucosamine 6-O-Sulfotransferase, Golgi Apparatus | Keratan Sulfate Ii Biosynthesis, Precursor 5 + 3'-Phosphoadenylyl Sulfate -> H+ + Keratan Sulfate Ii Biosynthesis, Precursor 6 + Adenosine 3,5-Bismonophosphate | Golgi | 2.8.2.5 | CHST5 or CHST2 or CHST5 or CHST4 or CHST6 | 10330415, 10491328, 10913333, 11278593, 12403612, 12855678, 9722682
Beta-N-Acetylglucosaminylglycopeptide Beta-1, 4-Galactosyltransferase, Golgi | Uridine-5'-Diphosphate-D-Galactose + Keratan Sulfate Ii Biosynthesis, Precursor 6 -> H+ + Uridine Diphosphate + Keratan Sulfate Ii Biosynthesis, Precursor 7 | Golgi | 2.4.1.38 | B4GALT3 or B4GALT1 or B4GALT2 or B4GALT2 or B4GALT5 | 10747980, 12512857, 1903938, 3094506, 3144273, 9405390, 9435216
N-Acetyllactosaminide Beta-1, 3-N-Acetylglucosaminyltransferase, Golgi Apparatus | Uridine-5'-Diphosphate-N-Acetyl-Alpha-D-Glucosamine + Keratan Sulfate Ii Biosynthesis, Precursor 7 -> H+ + Uridine Diphosphate + Keratan Sulfate Ii Biosynthesis, Precursor 8 | Golgi | 2.4.1.149 | B3GNT2 or B4GAT1 or B3GNT2 or B3GNT8 or B3GNT7 or B3GNT8 or QTGAL or B3GNT4 or B3GNT3 | 10747980, 11042166, 12061784, 12512857, 15560372, 15620693, 9405606
Galactose/N-Acetylglucosamine 6-O-Sulfotransferase, Golgi Apparatus | Keratan Sulfate Ii Biosynthesis, Precursor 8 + 3'-Phosphoadenylyl Sulfate -> H+ + Keratan Sulfate Ii Biosynthesis, Precursor 9 + Adenosine 3,5-Bismonophosphate | Golgi | 2.8.2.5 | CHST5 or CHST2 or CHST5 or CHST4 or CHST6 | 10330415, 10491328, 10913333, 11278593, 12403612, 12855678, 9722682
Beta-N-Acetylglucosaminylglycopeptide Beta-1, 4-Galactosyltransferase, Golgi | Uridine-5'-Diphosphate-D-Galactose + Keratan Sulfate Ii Biosynthesis, Precursor 9 -> H+ + Uridine Diphosphate + Keratan Sulfate Ii Biosynthesis, Precursor 10 | Golgi | 2.4.1.38 | B4GALT3 or B4GALT1 or B4GALT2 or B4GALT2 or B4GALT5 | 10747980, 12512857, 3094506, 3144273, 9405390, 9435216
Galactose/N-Acetylglucosamine 6-O-Sulfotransferase, Golgi Apparatus | Keratan Sulfate Ii Biosynthesis, Precursor 10 + 3'-Phosphoadenylyl Sulfate -> H+ + Adenosine 3,5-Bismonophosphate + Keratan Sulfate Ii (Core 4-Linked) | Golgi | 2.8.2.5 | CHST1 or CHST3 | 12403612, 8991509, 9405439, 9714738
Beta-Galactoside Alpha-2, 3-Sialyltransferase (Core 2) | Core 2 + Cytidine-5'-Monophosphate-N-Acetyl-Beta-Neuraminate -> H+ + Cytidine 5'-Monophosphate + Keratan Sulfate Ii Biosynthesis, Precursor 1 | Golgi | 2.4.99.4 | ST3GAL4 or ST3GAL1 or ST3GAL2 or ST3GAL1 | 10504389, 7901202, 8027041, 8288606, 8920913
Beta-N-Acetylglucosaminylglycopeptide Beta-1, 4-Galactosyltransferase, Golgi | Uridine-5'-Diphosphate-D-Galactose + Keratan Sulfate Ii Biosynthesis, Precursor 1 -> H+ + Uridine Diphosphate + Keratan Sulfate Ii Biosynthesis, Precursor 2 | Golgi | 2.4.1.38 | B4GALT3 or B4GALT1 or B4GALT2 or B4GALT2 or B4GALT5 | 12512857, 1903938, 3094506, 3144273, 9405390, 9435216
N-Acetyllactosaminide Beta-1, 3-N-Acetylglucosaminyltransferase, Golgi Apparatus | Uridine-5'-Diphosphate-N-Acetyl-Alpha-D-Glucosamine + Keratan Sulfate Ii Biosynthesis, Precursor 2 -> H+ + Uridine Diphosphate + Keratan Sulfate Ii Biosynthesis, Precursor 3 | Golgi | 2.4.1.149 | B4GAT1 or B3GNT2 or B3GNT7 or B3GNT8 or B3GNT8 or QTGAL or B3GNT3 or B3GNT2 or B3GNT4 | 10747980, 11042166, 12061784, 12512857, 15560372, 15620693, 9405606
Beta-N-Acetylglucosaminylglycopeptide Beta-1, 4-Galactosyltransferase, Golgi | Uridine-5'-Diphosphate-D-Galactose + Keratan Sulfate Ii Biosynthesis, Precursor 3 -> H+ + Uridine Diphosphate + Keratan Sulfate Ii Biosynthesis, Precursor 4 | Golgi | 2.4.1.38 | B4GALT3 or B4GALT1 or B4GALT2 or B4GALT2 or B4GALT5 | 12512857, 1903938, 3094506, 3144273, 9405390, 9435216
N-Acetyllactosaminide Beta-1, 3-N-Acetylglucosaminyltransferase, Golgi Apparatus | Uridine-5'-Diphosphate-N-Acetyl-Alpha-D-Glucosamine + Keratan Sulfate Ii Biosynthesis, Precursor 4 -> H+ + Uridine Diphosphate + Keratan Sulfate Ii Biosynthesis, Precursor 5 | Golgi | 2.4.1.149 | B3GNT4 or B3GNT8 or B4GAT1 or QTGAL or B3GNT8 or B3GNT7 or B3GNT3 or B3GNT2 or B3GNT2 | 10747980, 11042166, 12061784, 12512857, 15560372, 15620693, 9405606
Galactose/N-Acetylglucosamine 6-O-Sulfotransferase, Golgi Apparatus | Keratan Sulfate Ii Biosynthesis, Precursor 5 + 3'-Phosphoadenylyl Sulfate -> H+ + Keratan Sulfate Ii Biosynthesis, Precursor 6 + Adenosine 3,5-Bismonophosphate | Golgi | 3.1.6.12 | CHST5 or CHST2 or CHST5 or CHST4 or CHST6 | 10330415, 10491328, 10913333, 11278593, 12403612, 12855678, 9722682
Beta-N-Acetylglucosaminylglycopeptide Beta-1, 4-Galactosyltransferase, Golgi | Uridine-5'-Diphosphate-D-Galactose + Keratan Sulfate Ii Biosynthesis, Precursor 6 -> H+ + Uridine Diphosphate + Keratan Sulfate Ii Biosynthesis, Precursor 7 | Golgi | 2.4.1.38 | B4GALT3 or B4GALT1 or B4GALT2 or B4GALT2 or B4GALT5 | 12512857, 1903938, 3094506, 3144273, 9405390, 9435216
N-Acetyllactosaminide Beta-1, 3-N-Acetylglucosaminyltransferase, Golgi Apparatus | Uridine-5'-Diphosphate-N-Acetyl-Alpha-D-Glucosamine + Keratan Sulfate Ii Biosynthesis, Precursor 7 -> H+ + Uridine Diphosphate + Keratan Sulfate Ii Biosynthesis, Precursor 8 | Golgi | 2.4.1.149 | B3GNT3 or B4GAT1 or B3GNT8 or B3GNT2 or B3GNT4 or B3GNT8 or B3GNT2 or B3GNT7 or QTGAL | 10747980, 11042166, 12061784, 12512857, 15560372, 15620693, 9405606
Galactose/N-Acetylglucosamine 6-O-Sulfotransferase, Golgi Apparatus | Keratan Sulfate Ii Biosynthesis, Precursor 8 + 3'-Phosphoadenylyl Sulfate -> H+ + Keratan Sulfate Ii Biosynthesis, Precursor 9 + Adenosine 3,5-Bismonophosphate | Golgi | - | CHST5 or CHST2 or CHST5 or CHST4 or CHST6 | 10330415, 10491328, 10913333, 11278593, 12403612, 12855678, 9722682
Beta-N-Acetylglucosaminylglycopeptide Beta-1, 4-Galactosyltransferase, Golgi | Uridine-5'-Diphosphate-D-Galactose + Keratan Sulfate Ii Biosynthesis, Precursor 9 -> H+ + Uridine Diphosphate + Keratan Sulfate Ii Biosynthesis, Precursor 10 | Golgi | 2.4.1.38 | B4GALT5 or B4GALT1 or B4GALT2 or B4GALT2 or B4GALT3 | 12512857, 1903938, 3094506, 3144273, 9405390, 9435216
Galactose/N-Acetylglucosamine 6-O-Sulfotransferase, Golgi Apparatus | Keratan Sulfate Ii Biosynthesis, Precursor 10 + 3'-Phosphoadenylyl Sulfate -> H+ + Adenosine 3,5-Bismonophosphate + Keratan Sulfate Ii (Core 2-Linked) | Golgi | - | CHST1 or CHST3 | 12403612, 8991509, 9405439, 9714738
Beta-Galactoside Alpha-2, 3-Sialyltransferase (Complex N-Glycan) | Cytidine-5'-Monophosphate-N-Acetyl-Beta-Neuraminate + {[Galactosyl-(1,4)-N-Acetyl-Glucosaminyl-(1,2)-Mannosyl-(1,3)-],[N-Acetyl-Glucosaminyl-(1,2)-Mannosyl-(1,6)-]Mannosyl-(1,4)-N-Acetyl-Glucosaminyl-(1,4)-[Fucosyl-(1,6)]-N-Acetyl-Glucosaminyl}Asparagine -> H+ + Keratan Sulfate I Biosynthesis, Precursor 1 + Cytidine 5'-Monophosphate | Golgi | 2.4.99.6 | ST3GAL3 or ST3GAL3 or ST3GAL3 or ST3GAL3 or ST3GAL3 or ST3GAL3 or ST3GAL3 or ST3GAL3 or ST3GAL3 or ST3GAL3 or ST3GAL3 | 8333853
N-Acetyllactosaminide Beta-1, 3-N-Acetylglucosaminyltransferase, Golgi Apparatus | Uridine-5'-Diphosphate-N-Acetyl-Alpha-D-Glucosamine + Keratan Sulfate I Biosynthesis, Precursor 1 -> H+ + Uridine Diphosphate + Keratan Sulfate I Biosynthesis, Precursor 2 | Golgi | 2.4.1.149 | B4GAT1 or B3GNT2 or B3GNT7 or B3GNT3 or B3GNT8 or QTGAL or B3GNT8 or B3GNT2 or B3GNT4 | 10747980, 11042166, 12061784, 12512857, 15560372, 15620693, 9405606
Beta-N-Acetylglucosaminylglycopeptide Beta-1, 4-Galactosyltransferase, Golgi | Uridine-5'-Diphosphate-D-Galactose + Keratan Sulfate I Biosynthesis, Precursor 2 -> H+ + Uridine Diphosphate + Keratan Sulfate I Biosynthesis, Precursor 3 | Golgi | 2.4.1.38 | B4GALT3 or B4GALT1 or B4GALT2 or B4GALT2 or B4GALT5 | 12512857, 1903938, 3094506, 3144273, 9405390, 9435216
N-Acetyllactosaminide Beta-1, 3-N-Acetylglucosaminyltransferase, Golgi Apparatus | Uridine-5'-Diphosphate-N-Acetyl-Alpha-D-Glucosamine + Keratan Sulfate I Biosynthesis, Precursor 3 -> H+ + Uridine Diphosphate + Keratan Sulfate I Biosynthesis, Precursor 4 | Golgi | 2.4.1.149 | B3GNT4 or B3GNT8 or B4GAT1 or QTGAL or B3GNT8 or B3GNT7 or B3GNT3 or B3GNT2 or B3GNT2 | 10747980, 11042166, 12061784, 12512857, 15560372, 15620693, 9405606
Galactose/N-Acetylglucosamine 6-O-Sulfotransferase, Golgi Apparatus | Keratan Sulfate I Biosynthesis, Precursor 4 + 3'-Phosphoadenylyl Sulfate -> H+ + Keratan Sulfate I Biosynthesis, Precursor 5 + Adenosine 3,5-Bismonophosphate | Golgi | - | CHST5 or CHST2 or CHST5 or CHST4 or CHST6 | 10330415, 10491328, 10913333, 11278593, 12403612, 12855678, 9722682
Beta-N-Acetylglucosaminylglycopeptide Beta-1, 4-Galactosyltransferase, Golgi | Uridine-5'-Diphosphate-D-Galactose + Keratan Sulfate I Biosynthesis, Precursor 5 -> H+ + Uridine Diphosphate + Keratan Sulfate I Biosynthesis, Precursor 6 | Golgi | 2.4.1.38 | B4GALT2 or B4GALT3 or B4GALT1 or B4GALT5 or B4GALT2 | 12512857, 1903938, 3094506, 3144273, 9405390, 9435216
N-Acetyllactosaminide Beta-1, 3-N-Acetylglucosaminyltransferase, Golgi Apparatus | Uridine-5'-Diphosphate-N-Acetyl-Alpha-D-Glucosamine + Keratan Sulfate I Biosynthesis, Precursor 6 -> H+ + Uridine Diphosphate + Keratan Sulfate I Biosynthesis, Precursor 7 | Golgi | 2.4.1.149 | B3GNT4 or B3GNT8 or B4GAT1 or QTGAL or B3GNT8 or B3GNT7 or B3GNT3 or B3GNT2 or B3GNT2 | 10747980, 11042166, 12061784, 12512857, 15560372, 15620693, 9405606
Galactose/N-Acetylglucosamine 6-O-Sulfotransferase, Golgi Apparatus | Keratan Sulfate I Biosynthesis, Precursor 7 + 3'-Phosphoadenylyl Sulfate -> H+ + Keratan Sulfate I Biosynthesis, Precursor 8 + Adenosine 3,5-Bismonophosphate | Golgi | - | CHST5 or CHST2 or CHST5 or CHST4 or CHST6 | 10330415, 10491328, 10913333, 11278593, 12403612, 12855678, 9722682
Beta-N-Acetylglucosaminylglycopeptide Beta-1, 4-Galactosyltransferase, Golgi | Uridine-5'-Diphosphate-D-Galactose + Keratan Sulfate I Biosynthesis, Precursor 8 -> H+ + Uridine Diphosphate + Keratan Sulfate I Biosynthesis, Precursor 9 | Golgi | 2.4.1.38 | B4GALT3 or B4GALT1 or B4GALT2 or B4GALT2 or B4GALT5 | 12512857, 1903938, 3094506, 3144273, 9405390, 9435216
N-Acetyllactosaminide Beta-1, 3-N-Acetylglucosaminyltransferase, Golgi Apparatus | Uridine-5'-Diphosphate-N-Acetyl-Alpha-D-Glucosamine + Keratan Sulfate I Biosynthesis, Precursor 9 -> H+ + Uridine Diphosphate + Keratan Sulfate I Biosynthesis, Precursor 10 | Golgi | 2.4.1.149 | B3GNT4 or B3GNT8 or B4GAT1 or QTGAL or B3GNT8 or B3GNT7 or B3GNT3 or B3GNT2 or B3GNT2 | 10747980, 11042166, 12061784, 12512857, 15560372, 15620693, 9405606
Galactose/N-Acetylglucosamine 6-O-Sulfotransferase, Golgi Apparatus | Keratan Sulfate I Biosynthesis, Precursor 10 + 3'-Phosphoadenylyl Sulfate -> H+ + Keratan Sulfate I Biosynthesis, Precursor 11 + Adenosine 3,5-Bismonophosphate | Golgi | - | CHST5 or CHST2 or CHST5 or CHST4 or CHST6 | 10330415, 10491328, 10913333, 11278593, 12403612, 12855678, 9722682
Beta-N-Acetylglucosaminylglycopeptide Beta-1, 4-Galactosyltransferase, Golgi | Uridine-5'-Diphosphate-D-Galactose + Keratan Sulfate I Biosynthesis, Precursor 11 -> H+ + Uridine Diphosphate + Keratan Sulfate I Biosynthesis, Precursor 12 | Golgi | 2.4.1.38 | B4GALT3 or B4GALT1 or B4GALT2 or B4GALT2 or B4GALT5 | 12512857, 1903938, 3094506, 3144273, 9405390, 9435216
N-Acetyllactosaminide Beta-1, 3-N-Acetylglucosaminyltransferase, Golgi Apparatus | Uridine-5'-Diphosphate-N-Acetyl-Alpha-D-Glucosamine + Keratan Sulfate I Biosynthesis, Precursor 12 -> H+ + Uridine Diphosphate + Keratan Sulfate I Biosynthesis, Precursor 13 | Golgi | 2.4.1.149 | B3GNT4 or B3GNT8 or B4GAT1 or QTGAL or B3GNT8 or B3GNT7 or B3GNT3 or B3GNT2 or B3GNT2 | 10747980, 11042166, 12061784, 12512857, 15560372, 15620693, 9405606
Galactose/N-Acetylglucosamine 6-O-Sulfotransferase, Golgi Apparatus | Keratan Sulfate I Biosynthesis, Precursor 13 + 3'-Phosphoadenylyl Sulfate -> H+ + Keratan Sulfate I Biosynthesis, Precursor 14 + Adenosine 3,5-Bismonophosphate | Golgi | - | CHST5 or CHST2 or CHST5 or CHST4 or CHST6 | 10330415, 10491328, 10913333, 11278593, 12403612, 12855678, 9722682
Beta-N-Acetylglucosaminylglycopeptide Beta-1, 4-Galactosyltransferase, Golgi | Uridine-5'-Diphosphate-D-Galactose + Keratan Sulfate I Biosynthesis, Precursor 14 -> H+ + Uridine Diphosphate + Keratan Sulfate I Biosynthesis, Precursor 15 | Golgi | 2.4.1.38 | B4GALT5 or B4GALT1 or B4GALT3 or B4GALT2 or B4GALT2 | 12512857, 1903938, 3094506, 3144273, 9405390, 9435216
N-Acetyllactosaminide Beta-1, 3-N-Acetylglucosaminyltransferase, Golgi Apparatus | Uridine-5'-Diphosphate-N-Acetyl-Alpha-D-Glucosamine + Keratan Sulfate I Biosynthesis, Precursor 15 -> H+ + Uridine Diphosphate + Keratan Sulfate I Biosynthesis, Precursor 16 | Golgi | 2.4.1.149 | QTGAL or B3GNT4 or B3GNT3 or B3GNT8 or B3GNT2 or B3GNT8 or B3GNT2 or B4GAT1 or B3GNT7 | 10747980, 11042166, 12061784, 12512857, 15560372, 15620693, 9405606
Galactose/N-Acetylglucosamine 6-O-Sulfotransferase, Golgi Apparatus | Keratan Sulfate I Biosynthesis, Precursor 16 + 3'-Phosphoadenylyl Sulfate -> H+ + Keratan Sulfate I Biosynthesis, Precursor 17 + Adenosine 3,5-Bismonophosphate | Golgi | - | CHST5 or CHST2 or CHST5 or CHST4 or CHST6 | 10330415, 10491328, 10913333, 11278593, 12403612, 12855678, 9722682
Beta-N-Acetylglucosaminylglycopeptide Beta-1, 4-Galactosyltransferase, Golgi | Uridine-5'-Diphosphate-D-Galactose + Keratan Sulfate I Biosynthesis, Precursor 17 -> H+ + Uridine Diphosphate + Keratan Sulfate I Biosynthesis, Precursor 18 | Golgi | 2.4.1.38 | B4GALT3 or B4GALT2 or B4GALT2 or B4GALT1 or B4GALT5 | 12512857, 1903938, 3094506, 3144273, 9405390, 9435216
N-Acetyllactosaminide Beta-1, 3-N-Acetylglucosaminyltransferase, Golgi Apparatus | Uridine-5'-Diphosphate-N-Acetyl-Alpha-D-Glucosamine + Keratan Sulfate I Biosynthesis, Precursor 18 -> H+ + Uridine Diphosphate + Keratan Sulfate I Biosynthesis, Precursor 19 | Golgi | 2.4.1.149 | B3GNT4 or B3GNT2 or B4GAT1 or QTGAL or B3GNT8 or B3GNT7 or B3GNT8 or B3GNT3 or B3GNT2 | 10747980, 11042166, 12061784, 12512857, 15560372, 15620693, 9405606
Galactose/N-Acetylglucosamine 6-O-Sulfotransferase, Golgi Apparatus | Keratan Sulfate I Biosynthesis, Precursor 19 + 3'-Phosphoadenylyl Sulfate -> H+ + Keratan Sulfate I Biosynthesis, Precursor 20 + Adenosine 3,5-Bismonophosphate | Golgi | 2.8.2.17 | CHST5 or CHST2 or CHST5 or CHST4 or CHST6 | 10330415, 10491328, 10913333, 11278593, 12403612, 12855678, 9722682
Beta-N-Acetylglucosaminylglycopeptide Beta-1, 4-Galactosyltransferase, Golgi | Uridine-5'-Diphosphate-D-Galactose + Keratan Sulfate I Biosynthesis, Precursor 20 -> H+ + Uridine Diphosphate + Keratan Sulfate I Biosynthesis, Precursor 21 | Golgi | 2.4.1.38 | B4GALT3 or B4GALT1 or B4GALT2 or B4GALT2 or B4GALT5 | 12512857, 1903938, 3094506, 3144273, 9405390, 9435216
N-Acetyllactosaminide Beta-1, 3-N-Acetylglucosaminyltransferase, Golgi Apparatus | Uridine-5'-Diphosphate-N-Acetyl-Alpha-D-Glucosamine + Keratan Sulfate I Biosynthesis, Precursor 21 -> H+ + Uridine Diphosphate + Keratan Sulfate I Biosynthesis, Precursor 22 | Golgi | 2.4.1.149 | B3GNT4 or B3GNT8 or B4GAT1 or QTGAL or B3GNT8 or B3GNT7 or B3GNT3 or B3GNT2 or B3GNT2 | 10747980, 11042166, 12061784, 12512857, 15560372, 15620693, 9405606
Galactose/N-Acetylglucosamine 6-O-Sulfotransferase, Golgi Apparatus | Keratan Sulfate I Biosynthesis, Precursor 22 + 3'-Phosphoadenylyl Sulfate -> H+ + Keratan Sulfate I Biosynthesis, Precursor 23 + Adenosine 3,5-Bismonophosphate | Golgi | 2.8.2.23 | CHST5 or CHST2 or CHST5 or CHST4 or CHST6 | 10330415, 10491328, 10913333, 11278593, 12403612, 12855678, 9722682
Beta-N-Acetylglucosaminylglycopeptide Beta-1, 4-Galactosyltransferase, Golgi | Uridine-5'-Diphosphate-D-Galactose + Keratan Sulfate I Biosynthesis, Precursor 23 -> H+ + Uridine Diphosphate + Keratan Sulfate I Biosynthesis, Precursor 24 | Golgi | 2.4.1.38 | B4GALT3 or B4GALT1 or B4GALT2 or B4GALT2 or B4GALT5 | 12512857, 1903938, 3094506, 3144273, 9405390, 9435216
N-Acetyllactosaminide Beta-1, 3-N-Acetylglucosaminyltransferase, Golgi Apparatus | Uridine-5'-Diphosphate-N-Acetyl-Alpha-D-Glucosamine + Keratan Sulfate I Biosynthesis, Precursor 24 -> H+ + Uridine Diphosphate + Keratan Sulfate I Biosynthesis, Precursor 25 | Golgi | 2.4.1.149 | B3GNT4 or B3GNT8 or B4GAT1 or QTGAL or B3GNT8 or B3GNT7 or B3GNT3 or B3GNT2 or B3GNT2 | 10747980, 11042166, 12061784, 12512857, 15560372, 15620693, 9405606
Galactose/N-Acetylglucosamine 6-O-Sulfotransferase, Golgi Apparatus | Keratan Sulfate I Biosynthesis, Precursor 25 + 3'-Phosphoadenylyl Sulfate -> H+ + Keratan Sulfate I Biosynthesis, Precursor 26 + Adenosine 3,5-Bismonophosphate | Golgi | 3.1.6.15 | CHST5 or CHST2 or CHST5 or CHST4 or CHST6 | 10330415, 10491328, 10913333, 11278593, 12403612, 12855678, 9722682
Beta-N-Acetylglucosaminylglycopeptide Beta-1, 4-Galactosyltransferase, Golgi | Uridine-5'-Diphosphate-D-Galactose + Keratan Sulfate I Biosynthesis, Precursor 26 -> H+ + Uridine Diphosphate + Keratan Sulfate I Biosynthesis, Precursor 27 | Golgi | 2.4.1.38 | B4GALT3 or B4GALT2 or B4GALT2 or B4GALT1 or B4GALT5 | 12512857, 1903938, 3094506, 3144273, 9405390, 9435216
N-Acetyllactosaminide Beta-1, 3-N-Acetylglucosaminyltransferase, Golgi Apparatus | Uridine-5'-Diphosphate-N-Acetyl-Alpha-D-Glucosamine + Keratan Sulfate I Biosynthesis, Precursor 27 -> H+ + Uridine Diphosphate + Keratan Sulfate I Biosynthesis, Precursor 28 | Golgi | 2.4.1.149 | B3GNT4 or B3GNT8 or B4GAT1 or QTGAL or B3GNT8 or B3GNT7 or B3GNT3 or B3GNT2 or B3GNT2 | 10747980, 11042166, 12061784, 12512857, 15560372, 15620693, 9405606
Galactose/N-Acetylglucosamine 6-O-Sulfotransferase, Golgi Apparatus | Keratan Sulfate I Biosynthesis, Precursor 28 + 3'-Phosphoadenylyl Sulfate -> H+ + Keratan Sulfate I Biosynthesis, Precursor 29 + Adenosine 3,5-Bismonophosphate | Golgi | 3.1.6.15 | CHST5 or CHST2 or CHST4 or CHST6 or CHST5 | 10330415, 10491328, 10913333, 11278593, 12403612, 12855678, 9722682
Beta-N-Acetylglucosaminylglycopeptide Beta-1, 4-Galactosyltransferase, Golgi | Uridine-5'-Diphosphate-D-Galactose + Keratan Sulfate I Biosynthesis, Precursor 29 -> H+ + Uridine Diphosphate + Keratan Sulfate I Biosynthesis, Precursor 30 | Golgi | 2.4.1.38 | B4GALT3 or B4GALT1 or B4GALT2 or B4GALT2 or B4GALT5 | 12512857, 1903938, 3094506, 3144273, 9405390, 9435216
N-Acetyllactosaminide Beta-1, 3-N-Acetylglucosaminyltransferase, Golgi Apparatus | Uridine-5'-Diphosphate-N-Acetyl-Alpha-D-Glucosamine + Keratan Sulfate I Biosynthesis, Precursor 30 -> H+ + Uridine Diphosphate + Keratan Sulfate I Biosynthesis, Precursor 31 | Golgi | 2.4.1.149 | B3GNT4 or B3GNT8 or B4GAT1 or QTGAL or B3GNT8 or B3GNT7 or B3GNT3 or B3GNT2 or B3GNT2 | 10747980, 11042166, 12061784, 12512857, 15560372, 15620693, 9405606
Galactose/N-Acetylglucosamine 6-O-Sulfotransferase, Golgi Apparatus | Keratan Sulfate I Biosynthesis, Precursor 31 + 3'-Phosphoadenylyl Sulfate -> H+ + Keratan Sulfate I Biosynthesis, Precursor 32 + Adenosine 3,5-Bismonophosphate | Golgi | 3.1.6.15 | CHST6 or CHST4 or CHST5 or CHST5 or CHST2 | 10330415, 10491328, 10913333, 11278593, 12403612, 12855678, 9722682
Beta-N-Acetylglucosaminylglycopeptide Beta-1, 4-Galactosyltransferase, Golgi | Uridine-5'-Diphosphate-D-Galactose + Keratan Sulfate I Biosynthesis, Precursor 32 -> H+ + Uridine Diphosphate + Keratan Sulfate I Biosynthesis, Precursor 33 | Golgi | 2.4.1.38 | B4GALT3 or B4GALT1 or B4GALT2 or B4GALT2 or B4GALT5 | 12512857, 1903938, 3094506, 3144273, 9405390, 9435216
N-Acetyllactosaminide Beta-1, 3-N-Acetylglucosaminyltransferase, Golgi Apparatus | Uridine-5'-Diphosphate-N-Acetyl-Alpha-D-Glucosamine + Keratan Sulfate I Biosynthesis, Precursor 33 -> H+ + Uridine Diphosphate + Keratan Sulfate I Biosynthesis, Precursor 34 | Golgi | 2.4.1.149 | B3GNT4 or B3GNT8 or B4GAT1 or QTGAL or B3GNT8 or B3GNT7 or B3GNT3 or B3GNT2 or B3GNT2 | 10747980, 11042166, 12061784, 12512857, 15560372, 15620693, 9405606
Galactose/N-Acetylglucosamine 6-O-Sulfotransferase, Golgi Apparatus | Keratan Sulfate I Biosynthesis, Precursor 34 + 3'-Phosphoadenylyl Sulfate -> H+ + Keratan Sulfate I Biosynthesis, Precursor 35 + Adenosine 3,5-Bismonophosphate | Golgi | 2.8.2.5 | CHST5 or CHST2 or CHST5 or CHST4 or CHST6 | 10330415, 10491328, 10913333, 11278593, 12403612, 12855678, 9722682
Beta-N-Acetylglucosaminylglycopeptide Beta-1, 4-Galactosyltransferase, Golgi | Uridine-5'-Diphosphate-D-Galactose + Keratan Sulfate I Biosynthesis, Precursor 35 -> H+ + Uridine Diphosphate + Keratan Sulfate I Biosynthesis, Precursor 36 | Golgi | 2.4.1.38 | B4GALT3 or B4GALT2 or B4GALT2 or B4GALT1 or B4GALT5 | 12512857, 1903938, 3094506, 3144273, 9405390, 9435216
Galactose/N-Acetylglucosamine 6-O-Sulfotransferase, Golgi Apparatus | Keratan Sulfate I Biosynthesis, Precursor 36 + 3'-Phosphoadenylyl Sulfate -> H+ + Adenosine 3,5-Bismonophosphate + Keratan Sulfate I | Golgi | 2.8.2.5 | CHST1 or CHST3 | 12403612, 8991509, 9405439, 9714738

Subsystem: Keratan sulfate synthesis